# Nitrogen metabolism - Corynebacterium diphtheriae HC01
KEGG pathway cdt00910
Organism: Corynebacterium diphtheriae HC01 (Prokaryotes > Bacteria > Actinomycetota > Corynebacterium)
Genes are placed on KEGG's reference pathway by orthology. The organism may not use every step.
Class: Metabolism > Energy metabolism

The biological process of the nitrogen cycle is a complex interplay among different microorganisms catalyzing different reactions, where nitrogen is found in various oxidation states ranging from +5 in nitrate to -3 in ammonia. The core nitrogen cycle involves four reduction pathways and two oxidation pathways. Nitrogen fixation is the process of reducing atmospheric molecular nitrogen to ammonia, a biologically useful reduced form incorporated into amino acids and other vital compounds. The ability of fixing atmospheric nitrogen by the nitrogenase enzyme complex is present in restricted prokaryotes (diazotrophs). The other reduction pathways are assimilatory nitrate reduction and dissimilatory nitrate reduction both for conversion to ammonia, and denitrification. Denitrification is a respiration in which nitrate or nitrite is reduced as a terminal electron acceptor under low oxygen or anoxic conditions, producing gaseous nitrogen compounds (N2, NO and N2O) to the atmosphere. The two oxidation pathways are nitrification and anaerobic ammonium oxidation (anammox). Nitrification is the oxidation of ammonia (NH3) with oxygen into nitrite followed by the oxidation of nitrite into nitrate. The first step is performed by ammonia-oxidizing microorganisms (e.g., Nitrosomonas and Nitrosococcus) and the second step by nitrite-oxidizing microorganisms (e.g., Nitrobacter). Anammox is a biochemical process of oxidizing ammonium (NH4+) into dinitrogen gas (N2) using nitrite as an electron acceptor. It occurs in the anammoxosome, a membrane bound compartment inside the cytoplasm, of anammox bacteria (e.g., Planctomycetes).

## Denitrification, nitrate => nitrogen (module M00529, partly present)
Step 1: Nitrate <=> Nitrite. Nitrite + Acceptor + H2O <=> Nitrate + Reduced acceptor (R00798, EC 1.7.99.-). Catalysed by nitrate reductase / nitrite oxidoreductase, alpha subunit: narG (CDHC01_0441); nitrate reductase / nitrite oxidoreductase, beta subunit: narH (CDHC01_0440); nitrate reductase gamma subunit: narI (CDHC01_0438).
Step 2: Nitrite => Nitric oxide. Nitric oxide + H2O + Ferricytochrome c <=> Nitrite + Ferrocytochrome c + H+ (R00783, EC 1.7.2.1). Catalysed by nitrite reductase (NO-forming): CDHC01_1787. Alternatively: Nitric oxide + H2O + Oxidized azurin <=> Nitrite + Reduced azurin + H+ (R00785, EC 1.7.2.1). Catalysed by nitrite reductase (NO-forming): CDHC01_1787.
Step 3: Nitric oxide => Nitrous oxide. 2 Nitric oxide + 2 Ferrocytochrome c + 2 H+ <=> Nitrous oxide + 2 Ferricytochrome c + H2O (R00294, EC 1.7.2.5). Catalysed by nitric oxide reductase subunit B: CDHC01_2139.
Step 4: Nitrous oxide => Nitrogen. Reaction R02804. No gene is listed for this step.

## Further reactions
- Nitrate => Nitrite. Nitrate + Hydroquinone <=> Nitrite + Quinone + H2O (R09497, EC 1.7.5.1). Catalysed by nitrate reductase / nitrite oxidoreductase, alpha subunit: narG; nitrate reductase / nitrite oxidoreductase, beta subunit: narH; nitrate reductase gamma subunit: narI.
- Ammonia => L-Glutamine. ATP + L-Glutamate + Ammonia <=> ADP + Orthophosphate + L-Glutamine (R00253, EC 6.3.1.2). Catalysed by glutamine synthetase: glnA1 (CDHC01_1580), glnA2 (CDHC01_1607).
- L-Glutamate <=> Ammonia. L-Glutamate + NADP+ + H2O <=> 2-Oxoglutarate + Ammonia + NADPH + H+ (R00248, EC 1.4.1.4). Catalysed by glutamate dehydrogenase (NADP+): gdh (CDHC01_1484).
- CO2 => HCO3-. HCO3- + H+ <=> CO2 + H2O (R10092, EC 4.2.1.1). Catalysed by carbonic anhydrase: bca (CDHC01_1874).

## Other genes on the map
- narK (CDHC01_0442): putative nitrate transporter [K02575]
- CDHC01_0443: putative nitrate transporter [K02575]
